# Metabolic pathways - Brucella abortus 63 75 (part 4 of 8)
KEGG pathway babt01100
Organism: Brucella abortus 63 75 (Prokaryotes > Bacteria > Alphaproteobacteria > Brucella)
The steps and any description are KEGG's general ones. This genome's genes are matched to them by orthology.

## Cobalamin biosynthesis, anaerobic, uroporphyrinogen III => sirohydrochlorin => cobyrinate a,c-diamide (module M00924, partly present)
1) Uroporphyrinogen III <=> Precorrin 2. 2 S-Adenosyl-L-methionine + Uroporphyrinogen III <=> 2 S-Adenosyl-L-homocysteine + Precorrin 2 (R03194, EC 2.1.1.107). Catalysed by uroporphyrin-III C-methyltransferase / precorrin-2 dehydrogenase / sirohydrochlorin ferrochelatase: cobA (DK49_2043); uroporphyrin-III C-methyltransferase: cobA (DK49_1049).
2) Precorrin 2 <=> Sirohydrochlorin. Precorrin 2 + NAD+ <=> Sirohydrochlorin + NADH + H+ (R03947, EC 1.3.1.76). Catalysed by uroporphyrin-III C-methyltransferase / precorrin-2 dehydrogenase / sirohydrochlorin ferrochelatase: cobA.
3) Sirohydrochlorin <=> Cobalt-sirohydrochlorin. Reaction R05807. No gene is listed for this step.
4) Cobalt-sirohydrochlorin <=> Cobalt-factor III. Cobalt-sirohydrochlorin + S-Adenosyl-L-methionine <=> Cobalt-factor III + S-Adenosyl-L-homocysteine (R05808, EC 2.1.1.151). Catalysed by precorrin-2/cobalt-factor-2 C20-methyltransferase: cobI (DK49_1040).
5) Cobalt-factor III <=> Cobalt-precorrin 4. S-Adenosyl-L-methionine + Cobalt-factor III + Reduced acceptor <=> S-Adenosyl-L-homocysteine + Cobalt-precorrin 4 + Acceptor (R11580, EC 2.1.1.272). Catalysed by precorrin-3B C17-methyltransferase / cobalt-factor III methyltransferase: DK49_1053; cobalt-precorrin 5A hydrolase / cobalt-factor III methyltransferase / precorrin-3B C17-methyltransferase: cobJ (DK49_1041).
6) Cobalt-precorrin 4 <=> Cobalt-precorrin 5A. Cobalt-precorrin 4 + S-Adenosyl-L-methionine <=> Cobalt-precorrin 5A + S-Adenosyl-L-homocysteine (R05810, EC 2.1.1.271). Catalysed by precorrin-4/cobalt-precorrin-4 C11-methyltransferase: cobM (DK49_1051).
7) Cobalt-precorrin 5A <=> Cobalt-precorrin 5B. Cobalt-precorrin 5A + H2O <=> Cobalt-precorrin 5B + Acetaldehyde (R07772, EC 3.7.1.12). Catalysed by cobalt-precorrin 5A hydrolase / cobalt-factor III methyltransferase / precorrin-3B C17-methyltransferase: cobJ.
8) Cobalt-precorrin 5B <=> Cobalt-precorrin 6. Cobalt-precorrin 5B + S-Adenosyl-L-methionine <=> Cobalt-precorrin 6 + S-Adenosyl-L-homocysteine (R07773, EC 2.1.1.195). Catalysed by cobalt-precorrin-5B (C1)-methyltransferase: cbiD (DK49_1050).
9) Cobalt-precorrin 6 <=> Cobalt-dihydro-precorrin 6. Cobalt-precorrin 6 + NADH + H+ <=> Cobalt-dihydro-precorrin 6 + NAD+ (R05812, EC 1.3.1.106). Catalysed by precorrin-6A/cobalt-precorrin-6A reductase: DK49_1052.
10) Cobalt-dihydro-precorrin 6 <=> Cobalt-precorrin 7. Cobalt-dihydro-precorrin 6 + S-Adenosyl-L-methionine <=> Cobalt-precorrin 7 + S-Adenosyl-L-homocysteine + CO2 (R07774, EC 2.1.1.196). Catalysed by precorrin-6B C5,15-methyltransferase / cobalt-precorrin-6B C5,C15-methyltransferase: cbiT (DK49_1037).
11) Cobalt-precorrin 7 <=> Cobalt-precorrin 8. Cobalt-precorrin 7 + S-Adenosyl-L-methionine <=> Cobalt-precorrin 8 + S-Adenosyl-L-homocysteine (R07775, EC 2.1.1.289). Catalysed by precorrin-6B C5,15-methyltransferase / cobalt-precorrin-6B C5,C15-methyltransferase: cbiT.
12) Cobalt-precorrin 8 <=> Cobyrinate (R05814, EC 5.4.99.60). Catalysed by precorrin-8X/cobalt-precorrin-8 methylmutase: DK49_1039.
13) Cobyrinate <=> Cob(II)yrinate a,c diamide. Cobyrinate + 2 L-Glutamine + 2 ATP + 2 H2O <=> Cob(II)yrinate a,c diamide + 2 L-Glutamate + 2 ADP + 2 Orthophosphate (R05815, EC 6.3.5.11). Catalysed by cobyrinic acid a,c-diamide synthase: cobB (DK49_1048).

## Heme biosynthesis, plants and bacteria, glutamate => heme (module M00121, partly present)
1) L-Glutamate <=> L-Glutamyl-tRNA(Glu). tRNA(Glu) + L-Glutamate + ATP <=> L-Glutamyl-tRNA(Glu) + Diphosphate + AMP (R05578, EC 6.1.1.17). Catalysed by glutamyl-tRNA synthetase: gltX (DK49_778), gltX (DK49_908).
2) L-Glutamyl-tRNA(Glu) <=> (S)-4-Amino-5-oxopentanoate. Reaction R04109. No gene is listed for this step.
3) (S)-4-Amino-5-oxopentanoate <=> 5-Aminolevulinate. 5-Aminolevulinate <=> (S)-4-Amino-5-oxopentanoate (R02272, EC 5.4.3.8). Catalysed by glutamate-1-semialdehyde 2,1-aminomutase: DK49_3107.
4) 5-Aminolevulinate <=> Porphobilinogen. 2 5-Aminolevulinate <=> Porphobilinogen + 2 H2O (R00036, EC 4.2.1.24). Catalysed by porphobilinogen synthase: hemB (DK49_535).
5) Porphobilinogen <=> Hydroxymethylbilane. 4 Porphobilinogen + H2O <=> Hydroxymethylbilane + 4 Ammonia (R00084, EC 2.5.1.61). Catalysed by hydroxymethylbilane synthase: hemC (DK49_1588).
6) Hydroxymethylbilane <=> Uroporphyrinogen III. Hydroxymethylbilane <=> Uroporphyrinogen III + H2O (R03165, EC 4.2.1.75). Catalysed by uroporphyrinogen-III synthase: DK49_1587.
7) Uroporphyrinogen III <=> Coproporphyrinogen III. Uroporphyrinogen III <=> Coproporphyrinogen III + 4 CO2 (R03197, EC 4.1.1.37). Catalysed by uroporphyrinogen decarboxylase: hemE (DK49_1757).
8) Coproporphyrinogen III <=> Protoporphyrinogen IX. Coproporphyrinogen III + Oxygen <=> Protoporphyrinogen IX + 2 CO2 + 2 H2O (R03220, EC 1.3.3.3). Catalysed by coproporphyrinogen III oxidase: DK49_1280. Alternatively: Coproporphyrinogen III + 2 S-Adenosyl-L-methionine <=> Protoporphyrinogen IX + 2 CO2 + 2 L-Methionine + 2 5'-Deoxyadenosine (R06895, EC 1.3.98.3). Catalysed by oxygen-independent coproporphyrinogen III oxidase: hemN (DK49_2110), hemN (DK49_437).
9) Protoporphyrinogen IX <=> Protoporphyrin. Protoporphyrinogen IX + 3 Acceptor <=> Protoporphyrin + 3 Reduced acceptor (R12605, EC 1.3.99.-). Catalysed by protoporphyrinogen IX oxidase: DK49_1756.
10) Protoporphyrin <=> Heme. Protoporphyrin + Fe2+ <=> Heme + 2 H+ (R00310, EC 4.98.1.1). Catalysed by protoporphyrin/coproporphyrin ferrochelatase: hemH (DK49_2184).

## Cobalamin biosynthesis, aerobic, uroporphyrinogen III => precorrin 2 => cobyrinate a,c-diamide (module M00925, partly present)
1) Uroporphyrinogen III <=> Precorrin 2. Reaction R03194 (cobA), as in step 1 of module M00924.
2) Precorrin 2 <=> Precorrin 3A. S-Adenosyl-L-methionine + Precorrin 2 <=> S-Adenosyl-L-homocysteine + Precorrin 3A + H+ (R03948, EC 2.1.1.130). Catalysed by precorrin-2/cobalt-factor-2 C20-methyltransferase: cobI.
3) Precorrin 3A <=> Precorrin 3B. Precorrin 3A + Oxygen + NADH + H+ <=> Precorrin 3B + NAD+ + H2O (R05217, EC 1.14.13.83). Catalysed by precorrin-3B synthase: cobG (DK49_1038).
4) Precorrin 3B <=> Precorrin 4. S-Adenosyl-L-methionine + Precorrin 3B <=> S-Adenosyl-L-homocysteine + Precorrin 4 (R05180, EC 2.1.1.131). Catalysed by precorrin-3B C17-methyltransferase / cobalt-factor III methyltransferase: DK49_1053; cobalt-precorrin 5A hydrolase / cobalt-factor III methyltransferase / precorrin-3B C17-methyltransferase: cobJ.
5) Precorrin 4 <=> Precorrin 5. S-Adenosyl-L-methionine + Precorrin 4 <=> S-Adenosyl-L-homocysteine + Precorrin 5 (R05181, EC 2.1.1.133). Catalysed by precorrin-4/cobalt-precorrin-4 C11-methyltransferase: cobM.
6) Precorrin 5 <=> Precorrin 6X. Reaction R05219. No gene is listed for this step.
7) Precorrin 6X <=> Precorrin 6Y. Precorrin 6Y + NADP+ <=> Precorrin 6X + NADPH + H+ (R05150, EC 1.3.1.54). Catalysed by precorrin-6A/cobalt-precorrin-6A reductase: DK49_1052.
8) Precorrin 6Y <=> Precorrin 8X. 2 S-Adenosyl-L-methionine + Precorrin 6Y <=> 2 S-Adenosyl-L-homocysteine + Precorrin 8X + CO2 (R05149, EC 2.1.1.132). Catalysed by precorrin-6B C5,15-methyltransferase / cobalt-precorrin-6B C5,C15-methyltransferase: cbiT.
9) Precorrin 8X <=> Hydrogenobyrinate (R05177, EC 5.4.99.61). Catalysed by precorrin-8X/cobalt-precorrin-8 methylmutase: DK49_1039.
10) Hydrogenobyrinate <=> Hydrogenobyrinate a,c diamide. Hydrogenobyrinate + 2 L-Glutamine + 2 ATP + 2 H2O <=> Hydrogenobyrinate a,c diamide + 2 Orthophosphate + 2 L-Glutamate + 2 ADP (R05224, EC 6.3.5.9). Catalysed by cobyrinic acid a,c-diamide synthase: cobB.
11) Hydrogenobyrinate a,c diamide <=> Cob(II)yrinate a,c diamide. Hydrogenobyrinate a,c diamide + Cobalt ion + ATP + H2O <=> Cob(II)yrinate a,c diamide + Orthophosphate + ADP + H+ (R05227, EC 6.6.1.2). Catalysed by cobaltochelatase CobN: cobN (DK49_1058); cobaltochelatase CobS: cobS (DK49_1713); cobaltochelatase CobT: cobT (DK49_1712).

## KDO2-lipid A biosynthesis, Raetz pathway, LpxL-LpxM type (module M00060, partly present)
1) UDP-N-acetyl-alpha-D-glucosamine <=> UDP-3-O-(3-hydroxytetradecanoyl)-N-acetylglucosamine. (3R)-3-Hydroxytetradecanoyl-[acyl-carrier protein] + UDP-N-acetyl-alpha-D-glucosamine <=> Acyl-carrier protein + UDP-3-O-(3-hydroxytetradecanoyl)-N-acetylglucosamine (R04567, EC 2.3.1.129). Catalysed by UDP-N-acetylglucosamine acyltransferase: lpxA (DK49_912).
2) UDP-3-O-(3-hydroxytetradecanoyl)-N-acetylglucosamine <=> UDP-3-O-(3-hydroxytetradecanoyl)-D-glucosamine. UDP-3-O-(3-hydroxytetradecanoyl)-N-acetylglucosamine + H2O <=> UDP-3-O-(3-hydroxytetradecanoyl)-D-glucosamine + Acetate (R04587, EC 3.5.1.108). Catalysed by UDP-3-O-[3-hydroxymyristoyl] N-acetylglucosamine deacetylase: lpxC (DK49_1165).
3) UDP-3-O-(3-hydroxytetradecanoyl)-D-glucosamine <=> UDP-2,3-bis(3-hydroxytetradecanoyl)glucosamine. UDP-3-O-(3-hydroxytetradecanoyl)-D-glucosamine + (3R)-3-Hydroxytetradecanoyl-[acyl-carrier protein] <=> UDP-2,3-bis(3-hydroxytetradecanoyl)glucosamine + Acyl-carrier protein (R04550, EC 2.3.1.191). Catalysed by UDP-3-O-[3-hydroxymyristoyl] glucosamine N-acyltransferase: lpxD (DK49_914).
4) UDP-2,3-bis(3-hydroxytetradecanoyl)glucosamine <=> Lipid X. UDP-2,3-bis(3-hydroxytetradecanoyl)glucosamine + H2O <=> UMP + Lipid X (R04549, EC 3.6.1.54). Catalysed by UDP-2,3-diacylglucosamine hydrolase: DK49_911.
5) UDP-2,3-bis(3-hydroxytetradecanoyl)glucosamine + Lipid X <=> Lipid A disaccharide. UDP-2,3-bis(3-hydroxytetradecanoyl)glucosamine + Lipid X <=> UDP + Lipid A disaccharide (R04606, EC 2.4.1.182). Catalysed by lipid-A-disaccharide synthase: lpxB (DK49_910).
6) Lipid A disaccharide <=> 2,3,2'3'-Tetrakis(3-hydroxytetradecanoyl)-D-glucosaminyl-1,6-beta-D-glucosamine 1,4'-bisphosphate. ATP + Lipid A disaccharide <=> ADP + 2,3,2'3'-Tetrakis(3-hydroxytetradecanoyl)-D-glucosaminyl-1,6-beta-D-glucosamine 1,4'-bisphosphate (R04657, EC 2.7.1.130). Catalysed by tetraacyldisaccharide 4'-kinase: lpxK (DK49_2313).
7) 2,3,2'3'-Tetrakis(3-hydroxytetradecanoyl)-D-glucosaminyl-1,6-beta-D-glucosamine 1,4'-bisphosphate <=> 3-Deoxy-D-manno-octulosonyl-lipid IV(A). 2,3,2'3'-Tetrakis(3-hydroxytetradecanoyl)-D-glucosaminyl-1,6-beta-D-glucosamine 1,4'-bisphosphate + CMP-3-deoxy-D-manno-octulosonate <=> 3-Deoxy-D-manno-octulosonyl-lipid IV(A) + CMP (R04658, EC 2.4.99.12). Catalysed by 3-deoxy-D-manno-octulosonic-acid transferase: DK49_2312.
8) 3-Deoxy-D-manno-octulosonyl-lipid IV(A) <=> KDO2-lipid IVA. 3-Deoxy-D-manno-octulosonyl-lipid IV(A) + CMP-3-deoxy-D-manno-octulosonate <=> KDO2-lipid IVA + CMP (R05074, EC 2.4.99.13). Catalysed by 3-deoxy-D-manno-octulosonic-acid transferase: DK49_2312.
9) KDO2-lipid IVA <=> Lauroyl-KDO2-lipid IV(A). Dodecanoyl-[acyl-carrier protein] + KDO2-lipid IVA <=> Lauroyl-KDO2-lipid IV(A) + Acyl-carrier protein (R05146, EC 2.3.1.241). Catalysed by Kdo2-lipid IVA lauroyltransferase/acyltransferase: DK49_621.
10) Lauroyl-KDO2-lipid IV(A) <=> KDO2-lipid A. Reaction R05075. No gene is listed for this step.

## Cobalamin biosynthesis, cobyrinate a,c-diamide => cobalamin (module M00122, partly present)
1) Cob(II)yrinate a,c diamide <=> Adenosyl cobyrinate a,c diamide. 2 ATP + 2 Cob(II)yrinate a,c diamide + [Reduced NADPH---hemoprotein reductase] <=> 2 Triphosphate + 2 Adenosyl cobyrinate a,c diamide + [Oxidized NADPH---hemoprotein reductase] (R12184, EC 2.5.1.17). Catalysed by cob(I)alamin adenosyltransferase: DK49_1668; cob(I)alamin adenosyltransferase: cobO (DK49_1057).
2) Adenosyl cobyrinate a,c diamide <=> Adenosyl cobyrinate hexaamide. Adenosyl cobyrinate a,c diamide + 4 L-Glutamine + 4 ATP + 4 H2O <=> Adenosyl cobyrinate hexaamide + 4 L-Glutamate + 4 Orthophosphate + 4 ADP (R05225, EC 6.3.5.10). Catalysed by adenosylcobyric acid synthase: cobQ (DK49_1063).
3) Adenosyl cobyrinate hexaamide <=> Adenosyl cobinamide. ATP + Adenosyl cobyrinate hexaamide + (R)-1-Aminopropan-2-ol <=> ADP + Orthophosphate + Adenosyl cobinamide (R07302, EC 6.3.1.10). Catalysed by cobalamin biosynthesis protein CobC: DK49_1047; adenosylcobinamide-phosphate synthase: cobD (DK49_1045).
4) Adenosyl cobinamide <=> Adenosyl cobinamide phosphate. Adenosyl cobinamide + ATP <=> Adenosyl cobinamide phosphate + ADP (R05221, EC 2.7.1.156). Catalysed by adenosylcobinamide kinase / adenosylcobinamide-phosphate guanylyltransferase: cobP (DK49_1060). Alternatively: Adenosyl cobinamide + GTP <=> Adenosyl cobinamide phosphate + GDP (R06558, EC 2.7.1.156). Catalysed by adenosylcobinamide kinase / adenosylcobinamide-phosphate guanylyltransferase: cobP.
- Alternative to steps 3-4: Adenosyl cobyrinate hexaamide <=> Adenosyl cobinamide phosphate. Adenosyl cobyrinate hexaamide + D-1-Aminopropan-2-ol O-phosphate + ATP <=> Adenosyl cobinamide phosphate + ADP + Orthophosphate (R06529, EC 6.3.1.10). Catalysed by cobalamin biosynthesis protein CobC: DK49_1047; adenosylcobinamide-phosphate synthase: cobD.
5) Adenosyl cobinamide phosphate <=> Adenosine-GDP-cobinamide. Adenosyl cobinamide phosphate + GTP <=> Adenosine-GDP-cobinamide + Diphosphate (R05222, EC 2.7.7.62). Catalysed by adenosylcobinamide kinase / adenosylcobinamide-phosphate guanylyltransferase: cobP.
6) New starting compound: Dimethylbenzimidazole <=> N1-(5-Phospho-alpha-D-ribosyl)-5,6-dimethylbenzimidazole. Nicotinate D-ribonucleotide + Dimethylbenzimidazole <=> Nicotinate + N1-(5-Phospho-alpha-D-ribosyl)-5,6-dimethylbenzimidazole + H+ (R04148, EC 2.4.2.21). Catalysed by nicotinate-nucleotide--dimethylbenzimidazole phosphoribosyltransferase: cobT (DK49_636).
7) N1-(5-Phospho-alpha-D-ribosyl)-5,6-dimethylbenzimidazole <=> alpha-Ribazole. Reaction R04594. No gene is listed for this step.
8) Adenosine-GDP-cobinamide + alpha-Ribazole <=> Cobamide coenzyme. Cobamide coenzyme + GMP <=> Adenosine-GDP-cobinamide + alpha-Ribazole (R05223, EC 2.7.8.26). Catalysed by adenosylcobinamide-GDP ribazoletransferase: cobS (DK49_635).

## Riboflavin biosynthesis, plants and bacteria, GTP => riboflavin/FMN/FAD (module M00125, partly present)
1) GTP <=> 2,5-Diamino-6-(5-phospho-D-ribosylamino)pyrimidin-4(3H)-one. GTP + 4 H2O <=> Formate + 2,5-Diamino-6-(5-phospho-D-ribosylamino)pyrimidin-4(3H)-one + 2 Orthophosphate (R00425, EC 3.5.4.25). Catalysed by 3,4-dihydroxy 2-butanone 4-phosphate synthase / GTP cyclohydrolase II: ribB (DK49_227).
2) 2,5-Diamino-6-(5-phospho-D-ribosylamino)pyrimidin-4(3H)-one <=> 5-Amino-6-(5'-phosphoribosylamino)uracil. 2,5-Diamino-6-(5-phospho-D-ribosylamino)pyrimidin-4(3H)-one + H2O <=> 5-Amino-6-(5'-phosphoribosylamino)uracil + Ammonia (R03459, EC 3.5.4.26). Catalysed by diaminohydroxyphosphoribosylaminopyrimidine deaminase / 5-amino-6-(5-phosphoribosylamino)uracil reductase: ribD (DK49_542).
3) 5-Amino-6-(5'-phosphoribosylamino)uracil <=> 5-Amino-6-(5'-phospho-D-ribitylamino)uracil. 5-Amino-6-(5'-phospho-D-ribitylamino)uracil + NADP+ <=> 5-Amino-6-(5'-phosphoribosylamino)uracil + NADPH + H+ (R03458, EC 1.1.1.193). Catalysed by diaminohydroxyphosphoribosylaminopyrimidine deaminase / 5-amino-6-(5-phosphoribosylamino)uracil reductase: ribD.
4) 5-Amino-6-(5'-phospho-D-ribitylamino)uracil <=> 5-Amino-6-(1-D-ribitylamino)uracil. Reaction R07280. No gene is listed for this step.
5) New starting compound: D-Ribulose 5-phosphate <=> L-3,4-Dihydroxybutan-2-one 4-phosphate. D-Ribulose 5-phosphate <=> L-3,4-Dihydroxybutan-2-one 4-phosphate + Formate (R07281, EC 4.1.99.12). Catalysed by 3,4-dihydroxy 2-butanone 4-phosphate synthase / GTP cyclohydrolase II: ribB.
6) 5-Amino-6-(1-D-ribitylamino)uracil + L-3,4-Dihydroxybutan-2-one 4-phosphate <=> 6,7-Dimethyl-8-(D-ribityl)lumazine. 5-Amino-6-(1-D-ribitylamino)uracil + L-3,4-Dihydroxybutan-2-one 4-phosphate <=> 6,7-Dimethyl-8-(D-ribityl)lumazine + 2 H2O + Orthophosphate (R04457, EC 2.5.1.78). Catalysed by 6,7-dimethyl-8-ribityllumazine synthase: ribH2 (DK49_2716), ribH (DK49_544).
7) 6,7-Dimethyl-8-(D-ribityl)lumazine <=> Riboflavin. 2 6,7-Dimethyl-8-(D-ribityl)lumazine <=> Riboflavin + 5-Amino-6-(1-D-ribitylamino)uracil (R00066, EC 2.5.1.9). Catalysed by riboflavin synthase: ribE (DK49_543).
8) Riboflavin <=> FMN. ATP + Riboflavin <=> ADP + FMN (R00549, EC 2.7.1.26). Catalysed by riboflavin kinase / FMN adenylyltransferase: ribF (DK49_2296).
9) FMN <=> FAD. ATP + FMN <=> Diphosphate + FAD (R00161, EC 2.7.7.2). Catalysed by riboflavin kinase / FMN adenylyltransferase: ribF.

## Methionine biosynthesis, aspartate => homoserine => methionine (module M00017, partly present)
1) L-Aspartate <=> 4-Phospho-L-aspartate. Reaction R00480 (DK49_1574), as in step 1 of module M00016.
2) 4-Phospho-L-aspartate <=> L-Aspartate 4-semialdehyde. Reaction R02291 (asd), as in step 2 of module M00016.
3) L-Aspartate 4-semialdehyde <=> L-Homoserine. Reaction R01773 (DK49_1026), as in step 3 of module M00018. Alternatively: Reaction R01775 (DK49_1026), as in step 3 of module M00018.
4) L-Homoserine <=> O-Succinyl-L-homoserine. Succinyl-CoA + L-Homoserine <=> CoA + O-Succinyl-L-homoserine (R01777, EC 2.3.1.46). Catalysed by homoserine O-succinyltransferase/O-acetyltransferase: metA (DK49_2525).
5) O-Succinyl-L-homoserine <=> L-Cystathionine. Reaction R03260. No gene is listed for this step.
6) From the product of step 3: L-Homoserine <=> O-Phospho-L-homoserine. Reaction R01771 (thrB), as in step 4 of module M00018.
7) O-Phospho-L-homoserine <=> L-Cystathionine. Reaction R13363. No gene is listed for this step.
8) L-Cystathionine <=> L-Homocysteine. L-Cystathionine + H2O <=> L-Homocysteine + Ammonia + Pyruvate (R01286, EC 4.4.1.13). Catalysed by cysteine-S-conjugate beta-lyase: metC (DK49_518).
9) L-Homocysteine <=> L-Methionine. 5-Methyltetrahydrofolate + L-Homocysteine <=> Tetrahydrofolate + L-Methionine (R00946, EC 2.1.1.13). Catalysed by 5-methyltetrahydrofolate--homocysteine methyltransferase: metH (DK49_2052).

## Pimeloyl-ACP biosynthesis, BioC-BioH pathway, malonyl-ACP => pimeloyl-ACP (module M00572, partly present)
1) Malonyl-[acyl-carrier protein] <=> Malonyl-[acp] methyl ester. Reaction R09543. No gene is listed for this step.
2) Malonyl-[acp] methyl ester <=> 3-Ketoglutaryl-[acp] methyl ester. Malonyl-[acp] methyl ester + Malonyl-[acyl-carrier protein] <=> 3-Ketoglutaryl-[acp] methyl ester + CO2 + Acyl-carrier protein (R10115, EC 2.3.1.179, 2.3.1.41). Catalysed by 3-oxoacyl-[acyl-carrier-protein] synthase I: DK49_1858; 3-oxoacyl-[acyl-carrier-protein] synthase II: fabF, DK49_623, DK49_624.
3) 3-Ketoglutaryl-[acp] methyl ester <=> 3-Hydroxyglutaryl-[acp] methyl ester. 3-Ketoglutaryl-[acp] methyl ester + NADPH + H+ <=> 3-Hydroxyglutaryl-[acp] methyl ester + NADP+ (R10116, EC 1.1.1.100). Catalysed by 3-oxoacyl-[acyl-carrier protein] reductase: DK49_2142, DK49_2458, fabG, DK49_2791, DK49_3016.
4) 3-Hydroxyglutaryl-[acp] methyl ester <=> Enoylglutaryl-[acp] methyl ester. 3-Hydroxyglutaryl-[acp] methyl ester <=> Enoylglutaryl-[acp] methyl ester + H2O (R10117, EC 4.2.1.59). Catalysed by 3-hydroxyacyl-[acyl-carrier-protein] dehydratase: fabZ.
5) Enoylglutaryl-[acp] methyl ester <=> Glutaryl-[acp] methyl ester. Enoylglutaryl-[acp] methyl ester + NADPH + H+ <=> Glutaryl-[acp] methyl ester + NADP+ (R10118, EC 1.3.1.10). Catalysed by enoyl-[acyl-carrier protein] reductase I: DK49_1857, DK49_219.
6) Glutaryl-[acp] methyl ester <=> 3-Ketopimeloyl-[acp] methyl ester. Glutaryl-[acp] methyl ester + Malonyl-[acyl-carrier protein] <=> 3-Ketopimeloyl-[acp] methyl ester + CO2 + Acyl-carrier protein (R10119, EC 2.3.1.179, 2.3.1.41). Catalysed by 3-oxoacyl-[acyl-carrier-protein] synthase I: DK49_1858; 3-oxoacyl-[acyl-carrier-protein] synthase II: fabF, DK49_623, DK49_624.
7) 3-Ketopimeloyl-[acp] methyl ester <=> 3-Hydroxypimeloyl-[acp] methyl ester. 3-Ketopimeloyl-[acp] methyl ester + NADPH + H+ <=> 3-Hydroxypimeloyl-[acp] methyl ester + NADP+ (R10120, EC 1.1.1.100). Catalysed by 3-oxoacyl-[acyl-carrier protein] reductase: DK49_2142, DK49_2458, fabG, DK49_2791, DK49_3016.
8) 3-Hydroxypimeloyl-[acp] methyl ester <=> Enoylpimeloyl-[acp] methyl ester. 3-Hydroxypimeloyl-[acp] methyl ester <=> Enoylpimeloyl-[acp] methyl ester + H2O (R10121, EC 4.2.1.59). Catalysed by 3-hydroxyacyl-[acyl-carrier-protein] dehydratase: fabZ.
9) Enoylpimeloyl-[acp] methyl ester <=> Pimeloyl-[acyl-carrier protein] methyl ester. Enoylpimeloyl-[acp] methyl ester + NADPH + H+ <=> Pimeloyl-[acyl-carrier protein] methyl ester + NADP+ (R10122, EC 1.3.1.10). Catalysed by enoyl-[acyl-carrier protein] reductase I: DK49_1857, DK49_219.
10) Pimeloyl-[acyl-carrier protein] methyl ester <=> Pimeloyl-[acyl-carrier protein]. Reaction R09725. No gene is listed for this step.

## C5 isoprenoid biosynthesis, non-mevalonate pathway (module M00096, partly present)
1) D-Glyceraldehyde 3-phosphate + Pyruvate <=> 1-Deoxy-D-xylulose 5-phosphate. Pyruvate + D-Glyceraldehyde 3-phosphate <=> 1-Deoxy-D-xylulose 5-phosphate + CO2 (R05636, EC 2.2.1.7). Catalysed by 1-deoxy-D-xylulose-5-phosphate synthase: dxs (DK49_234).
2) 1-Deoxy-D-xylulose 5-phosphate <=> 2-C-Methyl-D-erythritol 4-phosphate. Reaction R05688. No gene is listed for this step.
3) 2-C-Methyl-D-erythritol 4-phosphate <=> 4-(Cytidine 5'-diphospho)-2-C-methyl-D-erythritol. 2-C-Methyl-D-erythritol 4-phosphate + CTP <=> 4-(Cytidine 5'-diphospho)-2-C-methyl-D-erythritol + Diphosphate (R05633, EC 2.7.7.60). Catalysed by 2-C-methyl-D-erythritol 4-phosphate cytidylyltransferase / 2-C-methyl-D-erythritol 2,4-cyclodiphosphate synthase: ispD (DK49_884).
4) 4-(Cytidine 5'-diphospho)-2-C-methyl-D-erythritol <=> 2-Phospho-4-(cytidine 5'-diphospho)-2-C-methyl-D-erythritol. 4-(Cytidine 5'-diphospho)-2-C-methyl-D-erythritol + ATP <=> 2-Phospho-4-(cytidine 5'-diphospho)-2-C-methyl-D-erythritol + ADP (R05634, EC 2.7.1.148). Catalysed by 4-diphosphocytidyl-2-C-methyl-D-erythritol kinase: ispE (DK49_196).
5) 2-Phospho-4-(cytidine 5'-diphospho)-2-C-methyl-D-erythritol <=> 2-C-Methyl-D-erythritol 2,4-cyclodiphosphate. 2-Phospho-4-(cytidine 5'-diphospho)-2-C-methyl-D-erythritol <=> 2-C-Methyl-D-erythritol 2,4-cyclodiphosphate + CMP (R05637, EC 4.6.1.12). Catalysed by 2-C-methyl-D-erythritol 4-phosphate cytidylyltransferase / 2-C-methyl-D-erythritol 2,4-cyclodiphosphate synthase: ispD.
6) 2-C-Methyl-D-erythritol 2,4-cyclodiphosphate <=> 1-Hydroxy-2-methyl-2-butenyl 4-diphosphate. 2-C-Methyl-D-erythritol 2,4-cyclodiphosphate + 2 Reduced ferredoxin <=> 1-Hydroxy-2-methyl-2-butenyl 4-diphosphate + H2O + 2 Oxidized ferredoxin (R08689, EC 1.17.7.1). Catalysed by (E)-4-hydroxy-3-methylbut-2-enyl-diphosphate synthase: ispG (DK49_1488). Alternatively: 1-Hydroxy-2-methyl-2-butenyl 4-diphosphate + H2O + Oxidized flavodoxin <=> 2-C-Methyl-D-erythritol 2,4-cyclodiphosphate + Reduced flavodoxin (R10859, EC 1.17.7.3). Catalysed by (E)-4-hydroxy-3-methylbut-2-enyl-diphosphate synthase: ispG.
7) 1-Hydroxy-2-methyl-2-butenyl 4-diphosphate <=> Isopentenyl diphosphate. 1-Hydroxy-2-methyl-2-butenyl 4-diphosphate + 2 Reduced ferredoxin + 2 H+ <=> Isopentenyl diphosphate + 2 Oxidized ferredoxin + H2O (R05884, EC 1.17.7.4). Catalysed by 4-hydroxy-3-methylbut-2-en-1-yl diphosphate reductase: ispH (DK49_270).
8) Isopentenyl diphosphate <=> Dimethylallyl diphosphate. Reaction R01123. No gene is listed for this step.

## Ubiquinone biosynthesis, O2-independent, prokaryotes, chorismate (+ polyprenyl-PP) => ubiquinol (module M00989, partly present)
1) Chorismate <=> 4-Hydroxybenzoate. Reaction R01302. No gene is listed for this step.
2) 4-Hydroxybenzoate + all-trans-Polyprenyl diphosphate <=> 4-Hydroxy-3-polyprenylbenzoate. all-trans-Polyprenyl diphosphate + 4-Hydroxybenzoate <=> 4-Hydroxy-3-polyprenylbenzoate + Diphosphate (R05000, EC 2.5.1.39). Catalysed by 4-hydroxybenzoate polyprenyltransferase: ubiA (DK49_215).
3) 4-Hydroxy-3-polyprenylbenzoate <=> 2-Polyprenylphenol. 2-Polyprenylphenol + CO2 <=> 4-Hydroxy-3-polyprenylbenzoate (R04985, EC 4.1.1.98). Catalysed by 4-hydroxy-3-polyprenylbenzoate decarboxylase: ubiD (DK49_2381); flavin prenyltransferase: DK49_2382.
4) 2-Polyprenylphenol <=> 2-Polyprenyl-6-hydroxyphenol. 2-Polyprenylphenol + Prephenate + Acceptor <=> 2-Polyprenyl-6-hydroxyphenol + Phenylpyruvate + CO2 + Reduced acceptor (R13439, EC 1.97.1.15). Catalysed by 2-(all-trans-polyprenyl)phenol 6-hydroxylase (prephenate) UbiU: DK49_2378; 2-(all-trans-polyprenyl)phenol 6-hydroxylase (prephenate) UbiV: DK49_2377.
5) 2-Polyprenyl-6-hydroxyphenol <=> 2-Polyprenyl-6-methoxyphenol. 2-Polyprenyl-6-hydroxyphenol + S-Adenosyl-L-methionine <=> 2-Polyprenyl-6-methoxyphenol + S-Adenosyl-L-homocysteine (R08769, EC 2.1.1.222). Catalysed by 2-polyprenyl-6-hydroxyphenyl methylase / 3-demethylubiquinone-9 3-methyltransferase: ubiG (DK49_1576).
6) 2-Polyprenyl-6-methoxyphenol <=> 2-Methoxy-6-all-trans-polyprenyl-1,4-benzoquinol. 2-Polyprenyl-6-methoxyphenol + Prephenate + Acceptor <=> 2-Methoxy-6-all-trans-polyprenyl-1,4-benzoquinol + Phenylpyruvate + CO2 + Reduced acceptor (R13440, EC 1.97.1.15). Catalysed by 2-(all-trans-polyprenyl)phenol 6-hydroxylase (prephenate) UbiU: DK49_2378; 2-(all-trans-polyprenyl)phenol 6-hydroxylase (prephenate) UbiV: DK49_2377.
7) 2-Methoxy-6-all-trans-polyprenyl-1,4-benzoquinol <=> 5-Methoxy-2-methyl-3-(all-trans-polyprenyl)benzene-1,4-diol. S-Adenosyl-L-methionine + 2-Methoxy-6-all-trans-polyprenyl-1,4-benzoquinol <=> S-Adenosyl-L-homocysteine + 5-Methoxy-2-methyl-3-(all-trans-polyprenyl)benzene-1,4-diol (R09737, EC 2.1.1.201). Catalysed by demethylmenaquinone methyltransferase / 2-methoxy-6-polyprenyl-1,4-benzoquinol methylase: DK49_3065.
8) 5-Methoxy-2-methyl-3-(all-trans-polyprenyl)benzene-1,4-diol <=> 3-Demethylubiquinol. 5-Methoxy-2-methyl-3-(all-trans-polyprenyl)benzene-1,4-diol + Prephenate + Acceptor <=> 3-Demethylubiquinol + Phenylpyruvate + CO2 + Reduced acceptor (R13441, EC 1.97.1.15). Catalysed by 2-(all-trans-polyprenyl)phenol 6-hydroxylase (prephenate) UbiU: DK49_2378; 2-(all-trans-polyprenyl)phenol 6-hydroxylase (prephenate) UbiV: DK49_2377.
9) 3-Demethylubiquinol <=> Ubiquinol. S-Adenosyl-L-methionine + 3-Demethylubiquinol <=> S-Adenosyl-L-homocysteine + Ubiquinol (R12657, EC 2.1.1.64). Catalysed by 2-polyprenyl-6-hydroxyphenyl methylase / 3-demethylubiquinone-9 3-methyltransferase: ubiG.

## De novo pyrimidine biosynthesis, glutamine (+ PRPP) => UMP (module M00051, partly present)
1) L-Glutamine <=> Carbamoyl phosphate. 2 ATP + L-Glutamine + HCO3- + H2O <=> 2 ADP + Orthophosphate + L-Glutamate + Carbamoyl phosphate (R00575, EC 6.3.5.5). Catalysed by carbamoyl-phosphate synthase large subunit: carB (DK49_1226); carbamoyl-phosphate synthase small subunit: carA (DK49_1222).
2) Carbamoyl phosphate <=> N-Carbamoyl-L-aspartate. Carbamoyl phosphate + L-Aspartate <=> Orthophosphate + N-Carbamoyl-L-aspartate (R01397, EC 2.1.3.2). Catalysed by aspartate carbamoyltransferase catalytic subunit: pyrB (DK49_2628).
3) N-Carbamoyl-L-aspartate <=> (S)-Dihydroorotate. (S)-Dihydroorotate + H2O <=> N-Carbamoyl-L-aspartate (R01993, EC 3.5.2.3). Catalysed by dihydroorotase: pyrC (DK49_2629), pyrC (DK49_449).
4) (S)-Dihydroorotate <=> Orotate. (S)-Dihydroorotate + Quinone <=> Orotate + Hydroquinone (R01868, EC 1.3.5.2). Catalysed by dihydroorotate dehydrogenase: pyrD (DK49_123).
5) Orotate + 5-Phospho-alpha-D-ribose 1-diphosphate <=> Orotidine 5'-phosphate. Orotidine 5'-phosphate + Diphosphate <=> Orotate + 5-Phospho-alpha-D-ribose 1-diphosphate (R01870, EC 2.4.2.10). Catalysed by orotate phosphoribosyltransferase: pyrE (DK49_435).
6) Orotidine 5'-phosphate <=> UMP. Orotidine 5'-phosphate <=> UMP + CO2 (R00965, EC 4.1.1.23). Catalysed by orotidine-5'-phosphate decarboxylase: pyrF (DK49_1818).

## Pyridoxal phosphate biosynthesis, erythrose-4P => pyridoxal-P (module M00124, partly present)
1) D-Erythrose 4-phosphate <=> 4-Phospho-D-erythronate. Reaction R01825. No gene is listed for this step.
2) 4-Phospho-D-erythronate <=> 2-Oxo-3-hydroxy-4-phosphobutanoate. Reaction R04210. No gene is listed for this step.
3) 2-Oxo-3-hydroxy-4-phosphobutanoate <=> O-Phospho-4-hydroxy-L-threonine. O-Phospho-4-hydroxy-L-threonine + 2-Oxoglutarate <=> 2-Oxo-3-hydroxy-4-phosphobutanoate + L-Glutamate (R05085, EC 2.6.1.52). Catalysed by phosphoserine aminotransferase: DK49_1410.
4) O-Phospho-4-hydroxy-L-threonine <=> 2-Amino-3-oxo-4-phosphonooxybutyrate. O-Phospho-4-hydroxy-L-threonine + NAD+ <=> 2-Amino-3-oxo-4-phosphonooxybutyrate + NADH + H+ (R05681, EC 1.1.1.262). Catalysed by 4-hydroxythreonine-4-phosphate dehydrogenase: pdxA (DK49_463).
